Cardiolipin Biosynthesis CL(18:0/18:0/18:1(9Z)/18:1(11Z)) (SMP0069491, PW070504)

Organism: Mus musculus
Category: Metabolite Pathway / Metabolic
Propagated by homology from SMP0028042

Summary
Cardiolipin (CL) is an important component of the inner mitochondrial membrane where it constitutes about 20% of the total lipid composition. It is essential for the optimal function of numerous enzymes that are involved in mitochondrial energy metabolism (Wikipedia). Cardiolipin biosynthesis occurs mainly in the mitochondria, but there also exists an alternative synthesis route for CDP-diacylglycerol that takes place in the endoplasmic reticulum. This second route may supplement this pathway. All membrane-localized enzymes are coloured dark green in the image. First, dihydroxyacetone phosphate (or glycerone phosphate) from glycolysis is used by the cytosolic enzyme glycerol-3-phosphate dehydrogenase [NAD(+)] to synthesize sn-glycerol 3-phosphate. Second, the mitochondrial outer membrane enzyme glycerol-3-phosphate acyltransferase esterifies an acyl-group to the sn-1 position of sn-glycerol 3-phosphate to form 1-acyl-sn-glycerol 3-phosphate (lysophosphatidic acid or LPA). Third, the enzyme 1-acyl-sn-glycerol-3-phosphate acyltransferase converts LPA into phosphatidic acid (PA or 1,2-diacyl-sn-glycerol 3-phosphate) by esterifying an acyl-group to the sn-2 position of the glycerol backbone. PA is then transferred to the inner mitochondrial membrane to continue cardiolipin synthesis. Fourth, magnesium-dependent phosphatidate cytidylyltransferase catalyzes the conversion of PA into CDP-diacylglycerol. Fifth, CDP-diacylglycerol--glycerol-3-phosphate 3-phosphatidyltransferase synthesizes phosphatidylglycerophosphate (PGP). Sixth, phosphatidylglycerophosphatase and protein-tyrosine phosphatase dephosphorylates PGP to form phosphatidylglycerol (PG). Last, cardiolipin synthase catalyzes the synthesis of cardiolipin by transferring a phosphatidyl group from a second CDP-diacylglycerol to PG. It requires a divalent metal cation cofactor.

Reactions and transport
1. NADH + Dihydroxyacetone phosphate + Hydrogen Ion => NAD + Glycerol 3-phosphate; enzyme: Glycerol-3-phosphate dehydrogenase [NAD(+)], cytoplasmic (Gpd1)
2. Stearoyl-CoA + Glycerol 3-phosphate => Coenzyme A + LPA(18:0/0:0); enzyme: Glycerol-3-phosphate acyltransferase 1, mitochondrial (Gpam)
3. Stearoyl-CoA + LPA(18:0/0:0) => Coenzyme A + PA(18:0/18:0); enzyme: 1-acyl-sn-glycerol-3-phosphate acyltransferase epsilon (Agpat5)
4. Transport: PA(18:0/18:0) [Mitochondrial Outer Membrane] => PA(18:0/18:0) [Mitochondrial Inner Membrane]
5. Cytidine triphosphate + PA(18:0/18:0) => Pyrophosphate + CDP-DG(18:0/18:0); enzyme: Phosphatidate cytidylyltransferase 2 (Cds2); EC 2.7.7.41
6. CDP-DG(18:0/18:0) + Glycerol 3-phosphate => Cytidine monophosphate + PGP(18:0/18:0); enzyme: CDP-diacylglycerol--glycerol-3-phosphate 3-phosphatidyltransferase, mitochondrial (Pgs1); EC 2.7.8.5
7. Water + PGP(18:0/18:0) => PG(18:0/18:0) + Phosphate; enzyme: Phosphatidylglycerophosphatase and protein-tyrosine phosphatase 1 (Ptpmt1)
8. PG(18:0/18:0) + CDP-DG(18:1(9Z)/18:1(11Z)) => Cytidine monophosphate + CL(18:0/18:0/18:1(9Z)/18:1(11Z)); enzyme: Cardiolipin synthase (CMP-forming) (Crls1)

Linked pathways
Glycolysis via Dihydroxyacetone phosphate

Proteins
Glycerol-3-phosphate acyltransferase 1, mitochondrial (Gpam, Q61586); Phosphatidylglycerophosphatase and protein-tyrosine phosphatase 1 (Ptpmt1, Q66GT5); CDP-diacylglycerol--glycerol-3-phosphate 3-phosphatidyltransferase, mitochondrial (Pgs1, Q8BHF7); Phosphatidate cytidylyltransferase 2 (Cds2, Q99L43); 1-acyl-sn-glycerol-3-phosphate acyltransferase epsilon (Agpat5, Q9D1E8); Cardiolipin synthase (CMP-forming) (Crls1, Q80ZM8); Glycerol-3-phosphate dehydrogenase [NAD(+)], cytoplasmic (Gpd1, P13707)

Metabolites
CDP-DG(18:0/18:0); CDP-DG(18:1(9Z)/18:1(11Z)); CL(18:0/18:0/18:1(9Z)/18:1(11Z)); Coenzyme A; Cytidine monophosphate; Cytidine triphosphate; Dihydroxyacetone phosphate; Glycerol 3-phosphate; Hydrogen Ion; LPA(18:0/0:0); NAD; NADH; PA(18:0/18:0); PG(18:0/18:0); PGP(18:0/18:0); Phosphate; Pyrophosphate; Stearoyl-CoA; Water